# Carbon metabolism - Spiroplasma melliferum
KEGG pathway smei01200
Organism: Spiroplasma melliferum (Prokaryotes > Bacteria > Mycoplasmatota > Spiroplasma)
The steps and any description are KEGG's general ones. This genome's genes are matched to them by orthology.
Only part of this genome's gene assignments is listed here.
Class: Pathway map

Carbon metabolism is the most basic aspect of life. This map presents an overall view of central carbon metabolism, where the number of carbons is shown for each compound denoted by a circle, excluding a cofactor (CoA, CoM, THF, or THMPT) that is replaced by an asterisk. The map contains carbon utilization pathways of glycolysis (map00010), pentose phosphate pathway (map00030), and citrate cycle (map00020), and six known carbon fixation pathways (map00710 and map00720) as well as some pathways of methane metabolism (map00680). The six carbon fixation pathways are: (1) reductive pentose phosphate cycle (Calvin cycle) in plants and cyanobacteria that perform oxygenic photosynthesis, (2) reductive citrate cycle in photosynthetic green sulfur bacteria and some chemolithoautotrophs, (3) 3-hydroxypropionate bi-cycle in photosynthetic green nonsulfur bacteria, two variants of 4-hydroxybutyrate pathways in Crenarchaeota called (4) hydroxypropionate-hydroxybutyrate cycle and (5) dicarboxylate-hydroxybutyrate cycle, and (6) reductive acetyl-CoA pathway in methanogenic bacteria.

## Reactions
alpha-D-Glucose => alpha-D-Glucose 6-phosphate. ATP + alpha-D-Glucose <=> ADP + alpha-D-Glucose 6-phosphate (R01786, EC 2.7.1.2). Catalysed by glucokinase: SRED_001816.
3-Phospho-D-glycerate <=> 2-Phospho-D-glycerate. 2-Phospho-D-glycerate <=> 3-Phospho-D-glycerate (R01518, EC 5.4.2.12). Catalysed by 2,3-bisphosphoglycerate-independent phosphoglycerate mutase: SRED_002050.
Phosphoenolpyruvate => Pyruvate. ATP + Pyruvate <=> ADP + Phosphoenolpyruvate (R00200, EC 2.7.1.40). Catalysed by pyruvate kinase: SRED_002583.
Acetyl phosphate <=> Acetyl-CoA. Acetyl-CoA + Orthophosphate <=> CoA + Acetyl phosphate (R00230, EC 2.3.1.8). Catalysed by phosphate acetyltransferase: SRED_002740.
Pyruvate => Acetyl-CoA. Pyruvate + CoA + NAD+ <=> Acetyl-CoA + CO2 + NADH + H+ (R00209, EC 1.2.1.104). Catalysed by pyruvate dehydrogenase E1 component subunit alpha: SRED_002029.
D-Glyceraldehyde 3-phosphate => 3-Phospho-D-glycerate. D-Glyceraldehyde 3-phosphate + NADP+ + H2O <=> 3-Phospho-D-glycerate + NADPH + H+ (R01058, EC 1.2.1.9). Catalysed by glyceraldehyde-3-phosphate dehydrogenase (NADP+): SRED_002125.
L-Serine => Ammonia + Pyruvate. L-Serine <=> Pyruvate + Ammonia (R00220, EC 4.3.1.19). Catalysed by threonine dehydratase: SRED_002222.

## Modules complete in this genome
Glycolysis, core module involving three-carbon compounds (M00002)
Glycolysis (Embden-Meyerhof pathway), glucose => pyruvate (M00001)
Phosphate acetyltransferase-acetate kinase pathway, acetyl-CoA => acetate (M00579)
